EMBL GEMs Holdemania massiliensis AP2: genome-scale metabolic model of Holdemania massiliensis AP2
Built automatically with CarveMe from the RefSeq genome (Machado et al. 2018, PMID 30192979).

The model has 997 reactions, 764 metabolites and 529 genes. Metabolites by compartment: cytosol 551, extracellular space 131, periplasm 82.
The model file names no subsystems; reactions are grouped by the subsystem or pathway that their identifiers have in BiGG, VMH, KEGG or MetaCyc, so a group may be only a fragment of its pathway.

Subsystems (reactions, genes):
- Exchange and demand reactions: 130, 0
- Alternate Carbon Metabolism: 80, 90
- Cofactor and Prosthetic Group Biosynthesis: 77, 48
- Nucleotide Salvage Pathway: 73, 54
- Transport: 69, 81
- Cell Envelope Biosynthesis: 63, 37
- Transport, Inner Membrane: 53, 34
- Glycerophospholipid metabolism: 38, 6
- Inorganic Ion Transport and Metabolism: 30, 15
- Transport, extracellular: 29, 7
- Transport, Outer Membrane Porin: 23, 1
- Glycolysis / Gluconeogenesis: 20, 26
- Purine and Pyrimidine Biosynthesis: 19, 22
- Murein Recycling: 15, 10
- Tyrosine, Tryptophan, and Phenylalanine Metabolism: 13, 13
- Threonine and Lysine Metabolism: 12, 13
- Pentose phosphate pathway: 10, 13
- Transport, Outer Membrane: 9, 1
- Methionine Metabolism: 9, 10
- Glycine and Serine Metabolism: 9, 9
- Fatty Acid Metabolism: 9, 0
- Folate Metabolism: 9, 5
- Arginine and proline metabolism: 8, 6
- Alanine and Aspartate Metabolism: 8, 10
- Carbohydrates and related molecules: 8, 4
- 4 hydroxyphenylacetate catabolism: 7, 3
- Pyruvate metabolism: 7, 4
- Citric Acid Cycle: 7, 5
- Cysteine Metabolism: 7, 8
- Oxidative Phosphorylation: 6, 6
- Energy Metabolism: 6, 6
- Nucleotides and nucleic acids: 6, 2
- Galactose metabolism: 5, 1
- Pyrimidine metabolism: 5, 4
- Amino acids and related molecules: 4, 3
- Methylglyoxal Metabolism: 4, 3
- Reactions with no subsystem: 4, 3
- Glycine, serine, alanine, and threonine metabolism: 4, 3
- Valine, leucine, and isoleucine metabolism: 4, 2
- Membrane Lipid Metabolism: 3, 2
- Lysine biosynthesis: 3, 2
- Starch metabolism: 3, 2
- Folate biosynthesis: 3, 0
- Fatty acid activation: 3, 1
- Fructose and mannose metabolism: 3, 4
- Starch and sucrose metabolism: 3, 2
- Glycine, serine and threonine metabolism: 3, 5
- Murein Biosynthesis: 3, 3
- Anaplerotic Reactions: 3, 2
- Nucleotide Metabolism: 2, 2
- Glycerolipid metabolism: 2, 3
- Tryptophan metabolism: 2, 4
- Nitrogen metabolism: 2, 2
- Aromatic Compound degradation: 2, 0
- Butanoate metabolism: 2, 1
- Pyrimidine catabolism: 2, 1
- Polyprenyl Metabolism: 2, 1
- Glutamate metabolism: 2, 2
- Central Metabolism: 2, 2
- Mannitol Metabolism: 2, 0
- NAD Metabolism: 2, 3
- Histidine metabolism: 2, 1
- Biomass and maintenance functions: 2, 3
- Amino Acid Metabolism: 2, 1
- TCA cycle: 2, 3
- Gluconeogenesis: 2, 1
- Aminosugars metabolism: 1, 0
- Pyruvate Met: 1, 1
- Nucleotides: 1, 1
- IMP Biosynthesis: 1, 0
- Purine metabolism: 1, 0
- beta-Alanine metabolism: 1, 0
- Alternate Carbon and Nitrogen source, Amines and Polyamines Metabolism: 1, 1
- Fatty Acid Degradation: 1, 1
- Phosphate and sulfur: 1, 0
- Membrane bioenergetics: 1, 1
- One carbon pool by folate: 1, 1
- Putative Transporters: 1, 0
- Glyoxylate Metabolism: 1, 2
- Glycogen Metabolism: 1, 1
- Glyoxylate and dicarboxylate metabolism: 1, 1
- Citrate cycle (TCA cycle): 1, 1
- Anaplerotic Pathway: 1, 0
- Photosynthesis: 1, 1
- Inositol phosphate metabolism: 1, 0
- 1 2 Propanediol Catabolism: 1, 1
- Inositol Metabolism: 1, 1
- Nicotinate and nicotinamide metabolism: 1, 1
- Propanoate metabolism: 1, 2
- Vitamins and Cofactor Biosynthesis: 1, 1
- Raffinose Metabolism: 1, 1
- Secondary transporters: 1, 0
- Oxidoreduction of electron transfer metabolites: 1, 0
- SUC transport: 1, 0
- Sulfur metabolism: 1, 0
- Cofactor and Prosthetic Group Metabolism: 1, 3
- ATP-driven transport: 1, 5
- Nucleotide interconversion: 1, 0
- Thiamine metabolism: 1, 0
- Aminosugar metabolism: 1, 2

Biomass reaction Biomass reaction: 0.000215957 10-Formyltetrahydrofolate + 0.497466 L-Alanine + 0.000215957 S-Adenosyl-L-methionine + 0.286451 L-Arginine + 0.233442 L-Asparagine + 0.233442 L-Aspartate + 52.4155 ATP + 0.00504062 Calcium + 0.00504062 Chloride + 0.000557809 Coenzyme A + 9.68419e-05 Co2+ + 0.129292 CTP + 0.000686609 Cu2+ + 0.0886878 L-Cysteine + 0.0253397 DATP + 0.0261638 DCTP + 0.0261638 DGTP + 0.0253397 DTTP + 0.000215957 Flavin adenine dinucleotide oxidized + 0.00650293 Fe2+ + 0.00756142 Fe3+ + 0.254849 L-Glutamine + 0.254849 L-Glutamate + 0.59329 Glycine + 0.208303 GTP + 47.0666 H2O + 0.0917461 L-Histidine + 0.281354 L-Isoleucine + 0.189029 Potassium + 0.436303 L-Leucine + 0.332324 L-Lysine + 0.148832 L-Methionine + 0.00840103 Magnesium + 0.000215957 5,10-Methylenetetrahydrofolate + 0.000669178 Mn2+ + 9.68419e-05 Menaquinol 8 + 0.00177318 Nicotinamide adenine dinucleotide + 0.000432883 Nicotinamide adenine dinucleotide phosphate + 0.179414 L-Phenylalanine + 0.214074 L-Proline + 0.000215957 Pyridoxal 5'-phosphate + 0.000215957 Riboflavin + 0.208977 L-Serine + 0.004201 Sulfate + 0.000215957 5,6,7,8-Tetrahydrofolate + 0.000215957 Thiamine diphosphate + 0.245675 L-Threonine + 0.0550478 L-Tryptophan + 0.133541 L-Tyrosine + 0.0968419 Undecaprenyl-diphospho-N-acetylmuramoyl-(N-acetylglucosamine)-L-ala-D-glu-meso-2,6-diaminopimeloyl-D-ala-D-ala + 0.139553 UTP + 0.409798 L-Valine + 0.000330231 Zinc => 52.2462 ADP + 52.2462 H+ + 52.242 Phosphate + 0.749462 Diphosphate